A KEGG organism pathway
Organism: Chryseobacterium sp. 3008163 (Prokaryotes > Bacteria > Bacteroidota > Chryseobacterium)
The steps and any description are KEGG's general ones. This genome's genes are matched to them by orthology.
Only part of this genome's gene assignments is listed here.

[Reactions]
* Chloroacetaldehyde => Chloroacetic acid. Chloroacetaldehyde + NAD+ + H2O <=> Chloroacetic acid + NADH + H+ (R05286, EC 1.2.1.3). Catalysed by aldehyde dehydrogenase (NAD+): EAG08_19545.
* trans-3-Chloro-2-propene-1-ol => trans-3-Chloroallyl aldehyde. trans-3-Chloro-2-propene-1-ol + NAD+ <=> trans-3-Chloroallyl aldehyde + NADH + H+ (R05233, EC 1.1.1.1). Catalysed by alcohol dehydrogenase, propanol-preferring: adhP (EAG08_17350).
* trans-3-Chloroallyl aldehyde => trans-3-Chloroacrylic acid. trans-3-Chloroallyl aldehyde + H2O <=> trans-3-Chloroacrylic acid + 2 H+ (R05237, EC 1.2.1.3). Catalysed by aldehyde dehydrogenase (NAD+): EAG08_19545.
* cis-3-Chloro-2-propene-1-ol => cis-3-Chloroallyl aldehyde. cis-3-Chloro-2-propene-1-ol + NAD+ <=> cis-3-Chloroallyl aldehyde + NADH + H+ (R05234, EC 1.1.1.1). Catalysed by alcohol dehydrogenase, propanol-preferring: adhP.
* cis-3-Chloroallyl aldehyde => cis-3-Chloroacrylic acid. cis-3-Chloroallyl aldehyde + H2O <=> cis-3-Chloroacrylic acid + 2 H+ (R05238, EC 1.2.1.3). Catalysed by aldehyde dehydrogenase (NAD+): EAG08_19545.

The pathway described above: Chloroalkane and chloroalkene degradation - Chryseobacterium sp. 3008163
KEGG pathway chrs00625
Class: Metabolism > Xenobiotics biodegradation and metabolism
